SRR9205608.asm1 (Gibbons-Lab/2021_microbiome_course_data): Arginine and proline metabolism
Organism: an organism or community that the file does not name
29 reactions and 20 genes.
The model file names no subsystems; reactions are grouped by the subsystem or pathway that their identifiers have in BiGG, VMH, KEGG or MetaCyc, so a group may be only a fragment of its pathway.

reaction | equation | compartment | EC | gene rule | PMID
ABTA: 4-aminobutyrate transaminase | 4-Aminobutanoate + 2-Oxoglutarate -> L-Glutamate + Succinic semialdehyde | cytosol | 2.6.1.19 | k141_23_14 or k141_80_219 | -
ACGS: N-acetylglutamate synthase | Acetyl-CoA + L-Glutamate -> N-Acetyl-L-glutamate + CoA + H+ | cytosol | 2.3.1.1 | - | -
ACGK: Acetylglutamate kinase | N-Acetyl-L-glutamate + ATP -> N-Acetyl-L-glutamyl 5-phosphate + ADP | cytosol | 2.7.2.8 | k141_121_79 | -
AGPR: N-acetyl-g-glutamyl-phosphate reductase | N-Acetyl-L-glutamate 5-semialdehyde + NADP+ + Phosphate <-> N-Acetyl-L-glutamyl 5-phosphate + H+ + NADPH | cytosol | 1.2.1.38 | k141_80_220 | -
ACOTA: Acetylornithine transaminase | N2-Acetyl-L-ornithine + 2-Oxoglutarate <-> N-Acetyl-L-glutamate 5-semialdehyde + L-Glutamate | cytosol | 2.6.1.11 | k141_80_219 | -
NACODA: N-acetylornithine deacetylase | N-Acetyl-L-glutamate 5-semialdehyde + H2O -> Acetate + L-Glutamate 5-semialdehyde | cytosol | - | k141_80_9 | -
G5SADs: L-glutamate 5-semialdehyde dehydratase (spontaneous) | L-Glutamate 5-semialdehyde -> 1-Pyrroline-5-carboxylate + H2O + H+ | cytosol | - | none (spontaneous) | -
P5CR: Pyrroline-5-carboxylate reductase | 1-Pyrroline-5-carboxylate + 2 H+ + NADPH -> NADP+ + L-Proline | cytosol | 1.5.1.2 | k141_76_65 | -
P5CRx: Pyrroline-5-carboxylate reductase(nadh) | 1-Pyrroline-5-carboxylate + 2 H+ + NADH -> NAD+ + L-Proline | cytosol | 1.5.1.2, 1.5.99.8 | k141_76_65 or k141_80_218 | -
ORNTA: Ornithine transaminase | 2-Oxoglutarate + Ornithine <-> L-Glutamate 5-semialdehyde + L-Glutamate | cytosol | 2.6.1.13 | k141_80_219 | -
GLU5K: Glutamate 5-kinase | ATP + L-Glutamate -> ADP + L-Glutamate 5-phosphate | cytosol | 2.7.2.11 | k141_80_170 or k141_80_173 | -
G5SD: Glutamate-5-semialdehyde dehydrogenase | L-Glutamate 5-phosphate + H+ + NADPH -> L-Glutamate 5-semialdehyde + NADP+ + Phosphate | cytosol | 1.2.1.41 | k141_80_170 | -
G5SD2: Glutamate 5 semialdehyde dehydrogenase | L-Glutamate 5-phosphate + H+ + NADH -> L-Glutamate 5-semialdehyde + NAD+ + Phosphate | cytosol | 1.2.1.41 | k141_80_170 | -
AMPTASEPG: Aminopeptidase (pro-gly) | H2O + L-Prolinylglycine -> Glycine + L-Proline | cytosol | - | k141_101_206 or k141_95_137 | -
ARGDCpp: Arginine decarboxylase | L-Arginine + H+ -> Agmatine + CO2 | periplasm | 4.1.1.19 | k141_121_80 | -
CBPS: Carbamoyl-phosphate synthase (glutamine-hydrolysing) | 2 ATP + L-Glutamine + H2O + Bicarbonate -> 2 ADP + Carbamoyl phosphate + L-Glutamate + 2 H+ + Phosphate | cytosol | 6.3.5.5 | k141_104_127 or k141_104_128 or (k141_104_127 and k141_104_128) or (k141_104_127 and k141_10_31) | -
OCBT: Ornithine carbamoyltransferase | Carbamoyl phosphate + Ornithine <-> L-Citrulline + H+ + Phosphate | cytosol | 2.1.3.3 | k141_80_169 | -
ARGSS: Argininosuccinate synthase | L-Aspartate + ATP + L-Citrulline -> AMP + N(omega)-(L-Arginino)succinate + H+ + Diphosphate | cytosol | 6.3.4.5 | k141_80_187 or k141_80_221 | -
ARGSL: Argininosuccinate lyase | N(omega)-(L-Arginino)succinate <-> L-Arginine + Fumarate | cytosol | 4.3.2.1 | k141_80_187 | -
ARGDC: Arginine decarboxylase | L-Arginine + H+ -> Agmatine + CO2 | cytosol | 4.1.1.19 | k141_121_80 | -
ARUH: L Arginine pyruvate transaminase | L-Arginine + Pyruvate <-> 2-Oxoarginine + L-Alanine | cytosol | 2.6.1.84 | k141_37_25 | -
MTRK: 5-methylthioribose kinase | 5-Methylthio-D-ribose + ATP -> 5-Methylthio-5-deoxy-D-ribose 1-phosphate + ADP + H+ | cytosol | 2.7.1.100 | - | -
MTRI: 5-methylthioribose-1-phosphate isomerase | 5-Methylthio-5-deoxy-D-ribose 1-phosphate <-> 5-Methylthio-5-deoxy-D-ribulose 1-phosphate | cytosol | 5.3.1.23 | - | -
MDRPD: 5-Methylthio-5-deoxy-D-ribulose 1-phosphate dehydratase | 5-Methylthio-5-deoxy-D-ribulose 1-phosphate -> 2,3-diketo-5-methylthio-1-phosphopentane + H2O | cytosol | 4.2.1.109 | - | -
EHGLAT: L erythro 4 Hydroxyglutamate2 oxoglutarate aminotransferase | 2-Oxoglutarate + L erythro 4 Hydroxyglutamate -> 4 Hydroxy 2 oxoglutarate + L-Glutamate | cytosol | 2.6.1.23 | k141_131_45 or k141_37_25 | -
HPROx: Trans-4-Hydroxy-L-proline:NAD+ 5-oxidoreductase Arginine and proline metabolism EC:1.5.1.2 | Trans 4 Hydroxy L proline + NAD+ <-> L 1 Pyrroline 3 hydroxy 5 carboxylate + 2 H+ + NADH | cytosol | 1.5.1.12, 1.5.1.2 | - | -
PHCD: L-1-pyrroline-3-hydroxy-5-carboxylate dehydrogenase | L 1 Pyrroline 3 hydroxy 5 carboxylate + 2 H2O + NAD+ -> L erythro 4 Hydroxyglutamate + H+ + NADH | cytosol | 1.2.1.88, 1.5.1.12 | - | -
PY5CCR | L 1 Pyrroline 3 hydroxy 5 carboxylate + NADH + 2 H+ -> Trans 4 Hydroxy L proline + NAD+ | cytosol | - | k141_76_65 | -
PY5CCR2 | L 1 Pyrroline 3 hydroxy 5 carboxylate + NADPH + 2 H+ -> Trans 4 Hydroxy L proline + NADP+ | cytosol | - | k141_76_65 | -